One subsystem of Path2Models BMID000000141824, a genome-scale metabolic model of Campylobacter concisus (strain 13826): 1 reaction and 1 gene.
The model assigns no subsystems; reactions are grouped by the KEGG pathway of their KEGG reaction, so a group may be only a fragment of its pathway. Arrows are two-way because the pipeline did not curate directions.

1. R05572, EC 3.8.1.-
   H2O + deisopropylatrazine <=> H(+) + Cl(-) + 4-amino-6-(ethylamino)-1,3,5-triazin-2-ol  (intracellular)
   Genes: CCC13826_0371

Subsystem: Atrazine degradation